One subsystem of AGORA2 Pseudomonas stutzeri SDM LAC, a genome-scale metabolic model of Pseudomonas stutzeri SDM LAC, version 2.01: 9 reactions and 18 genes.
Reactions are grouped by the subsystem they have in other AGORA2 strains.

- 2 ATP + L-glutamine + H2O + Bicarbonate => 2 ADP + Carbamoyl phosphate + L-glutamate + 2 H+ + phosphate in the cytoplasm. Carbamoyl-Phosphate Synthase (Glutamine-Hydrolysing) (EC 6.3.5.5), encoded by 1109445.3.3094_4.peg or 1109445.3.3095_1.peg.
- L-aspartate + Carbamoyl phosphate => N-Carbamoyl-L-aspartate + H+ + phosphate in the cytoplasm. aspartate carbamoyltransferase (EC 2.1.3.2), encoded by 1109445.3.815_5.peg.
- (S)-dihydroorotate + H2O <=> N-Carbamoyl-L-aspartate + H+ in the cytoplasm. Dihydroorotase (EC 3.5.2.3), encoded by 1109445.3.3238_6.peg or 1109445.3.814_6.peg.
- ATP + L-glutamine + H2O + UTP => ADP + CTP + L-glutamate + 2 H+ + phosphate in the cytoplasm. CTP Synthase (Glutamine) (EC 6.3.4.2), encoded by 1109445.3.3418_19.peg.
- (S)-dihydroorotate + Ubiquinone-8 => Orotate + Ubiquinol-8 in the cytoplasm. dihydoorotic acid dehydrogenase (quinone8) (EC 1.3.5.2), encoded by 1109445.3.3752_7.peg.
- Orotate + 5-Phospho-alpha-D-ribose 1-diphosphate => Orotidine 5-phosphate + Diphosphate in the cytoplasm. Orotidine-5-phosphate pyrophosphate phosphoribosyltransferase (EC 2.4.2.10), encoded by 1109445.3.2250_13.peg.
- H+ + Orotidine 5-phosphate => CO2 + UMP in the cytoplasm. Orotidine-5-Phosphate Decarboxylase (EC 4.1.1.23), encoded by 1109445.3.1348_14.peg.
- (S)-dihydroorotate + Menaquinone 8 => Menaquinol 8 + Orotate in the cytoplasm. dihydroorotic acid (menaquinone-8) (EC 1.3.5.2), encoded by 1109445.3.3752_7.peg.
- alpha-D-Ribose 5-phosphate + uracil <=> H2O + Pseudouridine 5-phosphate in the cytoplasm. yUMP synthetase (EC 4.2.1.70), encoded by ((PSTU_RS0117515 or PSTU_RS0119920) and PSTU_RS0116325) or (PSTU_RS0106725 and PSTU_RS0118325 and PSTU_RS0113565 and PSTU_RS0117245 and PSTU_RS0114195 and PSTU_RS0106015).

Subsystem: Pyrimidine synthesis